Inorganic Ion Transport and Metabolism in Risungbinella massiliensis GD1
Subsystem of EMBL GEMs Risungbinella massiliensis GD1, a genome-scale metabolic model of Risungbinella massiliensis GD1. It holds 25 reactions and 9 genes.
The model file names no subsystems; reactions are grouped by the subsystem or pathway that their identifiers have in BiGG, VMH, KEGG or MetaCyc, so a group may be only a fragment of its pathway.

- ATP [cytosol] + H2O [cytosol] + Fe2+ [periplasm] -> ADP [cytosol] + Fe2+ [cytosol] + H+ [cytosol] + Phosphate [cytosol]. Iron (II) transport via ABC system (periplasm), encoded by WP_052807262.1 or WP_082050330.1.
- Fe2+ [periplasm] -> Fe2+ [cytosol]. Iron (+2) transport in via permease (no H+), encoded by WP_044642310.1.
- ATP [cytosol] + H2O [cytosol] + Fe-enterobactin [periplasm] -> ADP [cytosol] + Fe-enterobactin [cytosol] + H+ [cytosol] + Phosphate [cytosol]. Fe-enterobactin transport via ABC system (periplasm) (EC 3.6.3.34), no gene assigned.
- 2 Fe-enterobactin + Reduced FMN -> 2 Enterochelin + 2 Fe2+ + FMN + 2 H+ in the cytosol. Fe-enterobactin reduction (Fe(III)-unloading), no gene assigned.
- Enterochelin [periplasm] + H+ [periplasm] -> H+ [cytosol] + Enterochelin [extracellular space]. Enterochelin transport (secretion periplasm), no gene assigned.
- 4 Fe2+ + 4 H+ + O2 -> 4 Fe3+ + 2 H2O in the periplasm. Ferroxidase (EC 1.16.3.1), no gene assigned.
- ATP [cytosol] + H2O [cytosol] + Hg2+ [cytosol] -> ADP [cytosol] + H+ [cytosol] + Phosphate [cytosol] + Hg2+ [periplasm]. Mercury (Hg+2) ABC transporter (periplasm), encoded by WP_044640179.1.
- Potassium [cytosol] + H+ [periplasm] -> H+ [cytosol] + Potassium [periplasm]. Potassium transport out via proton antiport (periplasm), encoded by WP_082050653.1.
- ATP [cytosol] + H2O [cytosol] + Magnesium [periplasm] -> ADP [cytosol] + H+ [cytosol] + Magnesium [cytosol] + Phosphate [cytosol]. Magnesium (Mg+2) ABC transporter (ubtake, periplasm) (EC 3.6.3.2), encoded by WP_044640910.1 or WP_044641850.1.
- Mn2+ [periplasm] -> Mn2+ [cytosol]. Manganese transport in via permease (no H+), encoded by WP_044642310.1.
- Sodium [cytosol] + H+ [periplasm] -> H+ [cytosol] + Sodium [periplasm]. Sodium transport out via proton antiport (cytoplasm to periplasm), encoded by WP_082050653.1.
- Ammonium [periplasm] <-> Ammonium [cytosol]. Ammonia reversible transport (periplasm), spontaneous (no gene).
- H+ [periplasm] + Nitrite [periplasm] <-> H+ [cytosol] + Nitrite [cytosol]. Nitrite transport in via proton symport, reversible (periplasm), no gene assigned.
- O2 [periplasm] <-> O2 [cytosol]. O2 transport via diffusion (periplasm), spontaneous (no gene).
- H+ [periplasm] + Phosphate [periplasm] <-> H+ [cytosol] + Phosphate [cytosol]. Phosphate reversible transport via symport (periplasm), encoded by WP_044642128.1.
- ATP [cytosol] + Cadmium [cytosol] + H2O [cytosol] -> ADP [cytosol] + H+ [cytosol] + Phosphate [cytosol] + Cadmium [periplasm]. Cadmium (Cd+2) ABC transporter (periplasm) (EC 3.6.3.46), encoded by WP_044640179.1.
- Cadmium [periplasm] -> Cadmium [cytosol]. Cadmium (+2) transport in via permease (no H+), encoded by WP_044642310.1.
- ATP [cytosol] + Co2+ [cytosol] + H2O [cytosol] -> ADP [cytosol] + H+ [cytosol] + Phosphate [cytosol] + Co2+ [periplasm]. Cobalt (Co+2) ABC transporter (periplasm), encoded by WP_044640179.1 or WP_044640969.1.
- Co2+ [periplasm] -> Co2+ [cytosol]. Cobalt transport in via permease (no H+), encoded by WP_044642310.1.
- ATP [cytosol] + Cu2+ [cytosol] + H2O [cytosol] -> ADP [cytosol] + H+ [cytosol] + Phosphate [cytosol] + Cu2+ [periplasm]. Copper (Cu+2) ABC transporter (periplasm) (EC 3.6.3.4), encoded by WP_044640179.1.
- Cu2+ [periplasm] -> Cu2+ [cytosol]. Copper transport in via permease (no H+), encoded by WP_044642310.1.
- ATP [cytosol] + H2O [cytosol] + Nickel [cytosol] -> ADP [cytosol] + H+ [cytosol] + Phosphate [cytosol] + Nickel [periplasm]. Nickle (Ni+2) ABC transporter (periplasm) (EC 3.6.3.24), encoded by WP_044640179.1.
- Nickel [periplasm] -> Nickel [cytosol]. Nickel (+2) transport in via permease (no H+), no gene assigned.
- ATP [cytosol] + H2O [cytosol] + Zinc [cytosol] -> ADP [cytosol] + H+ [cytosol] + Phosphate [cytosol] + Zinc [periplasm]. Zinc (Zn+2) ABC transporter, efflux (periplasm) (EC 3.6.3.5), encoded by WP_044640179.1.
- Zinc [periplasm] -> Zinc [cytosol]. Zinc transport in via permease (no H+), encoded by WP_044642310.1.

Genes: WP_044640179.1, WP_044642310.1, WP_044640969.1, WP_052807262.1, WP_082050330.1, WP_082050653.1, WP_044640910.1, WP_044641850.1, WP_044642128.1